One subsystem of 2702.153 (emmamglass/bacterialvaginosis_interactions), a genome-scale metabolic model of Gardnerella vaginalis: 7 reactions and 1 gene.
The model file names no subsystems; reactions are grouped by the subsystem or pathway that their identifiers have in BiGG, VMH, KEGG or MetaCyc, so a group may be only a fragment of its pathway.
Identifiers like elq:Ga0102493_111840 are KEGG genes, often of other species, which seem to stand in for this genome's matching genes.

1. S-Adenosyl-L-Methionine:Demethylspheroidene O-Methyltransferase, EC 2.1.1.-, 2.1.1.210
   3,4-Dehydrorhodopin + S-Adenosyl-L-methionine ⇌ Anhydrorhodovibrin + S-Adenosyl-homocysteine + H+  (cytosol)
   Genes: elq:Ga0102493_111840

2. S-Adenosyl-L-Methionine:Demethylspheroidene O-Methyltransferase, EC 2.1.1.-, 2.1.1.210
   Hydroxyspirilloxanthin + S-Adenosyl-L-methionine ⇌ Spirilloxanthin + S-Adenosyl-homocysteine + H+  (cytosol)
   Genes: elq:Ga0102493_111840

3. S-Adenosyl-L-Methionine:Demethylspheroidene O-Methyltransferase, EC 2.1.1.210
   Rhodopin + S-Adenosyl-L-methionine ⇌ 3,4-Dihydroanhydrorhodovibrin + S-Adenosyl-homocysteine + H+  (cytosol)
   Genes: elq:Ga0102493_111840

4. S-Adenosyl-L-Methionine:Demethylspheroidene O-Methyltransferase, EC 2.1.1.210
   3',4'-Dihydrorhodovibrin + S-Adenosyl-L-methionine ⇌ 3,4,3',4'-Tetrahydrospirilloxanthin + S-Adenosyl-homocysteine + H+  (cytosol)
   Genes: elq:Ga0102493_111840

5. S-Adenosyl-L-Methionine:Demethylspheroidene O-Methyltransferase, EC 2.1.1.210
   Demethylspheroidene + S-Adenosyl-L-methionine ⇌ Spheroidene + S-Adenosyl-homocysteine + H+  (cytosol)
   Genes: elq:Ga0102493_111840

6. 4,4'-Diapophytoene:Fad Oxidoreductase, EC 1.3.8.2
   Dehydrosqualene → 4,4'-Diaponeurosporene + 6 H+  (cytosol)

7. 4,4'-Diapophytoene:Fad Oxidoreductase, EC 1.3.8.o
   3 FADH2 + 4,4'-Diaponeurosporene → 3 FAD + Dehydrosqualene  (cytosol)

Subsystem: Carotenoid biosynthesis